Vitamin B12 metabolism in Peptoniphilus nov ERR2221395
Subsystem of AGORA2 Peptoniphilus nov ERR2221395, a genome-scale metabolic model of Peptoniphilus nov ERR2221395, version 2.01. It holds 19 reactions and 9 genes.
Reactions are grouped by the subsystem they have in other AGORA2 strains.

reaction | equation | compartment | EC | gene rule | PMID
ADCYRS: adenosylcobyric acid synthase (glutamine-hydrolysing) | Adenosyl cobyrinate diamide + 4 ATP + 4 L-glutamine + 4 H2O -> adenosyl-cobyric acid + 4 ADP + 4 L-glutamate + 4 H+ + 4 phosphate | cytoplasm | 6.3.5.10 | ERR2221395.contigs.RAST.CDS.1430 | -
ADCPS1: adenosylcobinamide-phosphate synthase | adenosyl-cobyric acid + 1-Aminopropan-2-ol + ATP -> Adenosyl cobinamide + ADP + H+ + phosphate | cytoplasm | 6.3.1.10 | ERR2221395.contigs.RAST.CDS.1583 | -
ADOCBIK: Adenosyl cobinamide kinase | Adenosyl cobinamide + ATP -> Adenosyl cobinamide phosphate + ADP + H+ | cytoplasm | 2.7.1.156 | ERR2221395.contigs.RAST.CDS.1597 | -
ACBIPGT: Adenosyl cobinamide phosphate guanyltransferase | Adenosyl cobinamide phosphate + GTP + H+ -> Adenosine-GDP-cobinamide + Diphosphate | cytoplasm | 2.7.1.156 | ERR2221395.contigs.RAST.CDS.1597 | -
ADOCBLS: Adenosylcobalamin 5-phosphate synthase | Adenosine-GDP-cobinamide + N1-(alpha-D-ribosyl)-5,6-dimethylbenzimidazole -> Adenosylcobalamin + GMP + H+ | cytoplasm | 3.1.3.73 | ERR2221395.contigs.RAST.CDS.1598 | -
ADOCBIK2: Adenosyl cobinamide kinase (GTP) | Adenosyl cobinamide + GTP -> Adenosyl cobinamide phosphate + GDP + H+ | cytoplasm | 2.7.1.156 | ERR2221395.contigs.RAST.CDS.1597 | -
CBIAT: Cobinamide adenyltransferase | ATP + Cobinamide + H+ <-> Adenosyl cobinamide + triphosphate(5-) | cytoplasm | 2.5.1.17 | - | -
ADCPS2: adenosylcobinamide-phosphate synthase | adenosyl-cobyric acid + D-1-Aminopropan-2-ol O-phosphate + ATP -> Adenosyl cobinamide phosphate + ADP + H+ + phosphate | cytoplasm | 6.3.1.10 | ERR2221395.contigs.RAST.CDS.1583 | -
CPC3MT: precorrin-3B C17-methyltransferase | S-Adenosyl-L-methionine + cobalt-precorrin 3 -> S-Adenosyl-L-homocysteine + cobalt-precorrin 4 | cytoplasm | 2.1.1.131 | ERR2221395.contigs.RAST.CDS.1593 | -
P1CM: S adenosyl L methionine precorrin 1 C methyltransferase | S-Adenosyl-L-methionine + Precorrin 1 <-> S-Adenosyl-L-homocysteine + dihydrosirohydrochlorin | cytoplasm | - | ERR2221395.contigs.RAST.CDS.1417 | -
UPP3MT3: S adenosyl L methionine uroporphyrinogen III C methyltransferase | S-Adenosyl-L-methionine + Uroporphyrinogen III <-> S-Adenosyl-L-homocysteine + H+ + Precorrin 1 | cytoplasm | - | ERR2221395.contigs.RAST.CDS.1417 | -
CPC4MT: precorrin-4 C11-methyltransferase | S-Adenosyl-L-methionine + cobalt-precorrin 4 -> S-Adenosyl-L-homocysteine + cobalt-precorrin 5 + H+ | cytoplasm | 2.1.1.133 | ERR2221395.contigs.RAST.CDS.1591 | -
CPC8MM: precorrin-8X methylmutase | cobalt-precorrin 8 <-> Cobyrinate | cytoplasm | 5.4.1.2 | ERR2221395.contigs.RAST.CDS.1587 | -
CPPPGO2: Oxygen Independent coproporphyrinogen-III oxidase | 2 S-Adenosyl-L-methionine + Coproporphyrinogen III -> 2 CO2 + 2 5-Deoxyadenosine + 2 L-methionine + Protoporphyrinogen IX | cytoplasm | 1.3.99.22 | - | -
PC17M: precorrin-3B C17-methyltransferase | S-Adenosyl-L-methionine + Precorrin 3B -> S-Adenosyl-L-homocysteine + 3 H+ + Precorrin 4 | cytoplasm | 2.1.1.131 | ERR2221395.contigs.RAST.CDS.1593 | -
PC11M: precorrin-4 C11-methyltransferase | S-Adenosyl-L-methionine + Precorrin 4 -> S-Adenosyl-L-homocysteine + H+ + Precorrin 5 | cytoplasm | 2.1.1.133 | ERR2221395.contigs.RAST.CDS.1591 | -
PC8XM: precorrin-8X methylmutase | H+ + Precorrin 8 -> Hydrogenobyrinate | cytoplasm | 5.4.1.2 | ERR2221395.contigs.RAST.CDS.1587 | -
RZ5PP: alpha-ribazole 5-phosphate phosphatase | N1-(5-Phospho-alpha-D-ribosyl)-5,6-dimethylbenzimidazole + H2O -> phosphate + N1-(alpha-D-ribosyl)-5,6-dimethylbenzimidazole | cytoplasm | 3.1.3.- | - | -
THRPD: threonine-phosphate decarboxylase | H+ + L-Threonine O-3-phosphate -> D-1-Aminopropan-2-ol O-phosphate + CO2 | cytoplasm | 4.1.1.81 | ERR2221395.contigs.RAST.CDS.1586 | -

Genes: ERR2221395.contigs.RAST.CDS.1597, ERR2221395.contigs.RAST.CDS.1583, ERR2221395.contigs.RAST.CDS.1430, ERR2221395.contigs.RAST.CDS.1598, ERR2221395.contigs.RAST.CDS.1593, ERR2221395.contigs.RAST.CDS.1591, ERR2221395.contigs.RAST.CDS.1587, ERR2221395.contigs.RAST.CDS.1417, ERR2221395.contigs.RAST.CDS.1586